Plant polysaccharide degradation in Prevotella nanceiensis DSM 19126
Subsystem of AGORA 1.03 Prevotella nanceiensis DSM 19126, a genome-scale metabolic model of Prevotella nanceiensis DSM 19126. It holds 6 reactions and 4 genes.

- H2O + mannotriose (beta-1,4) <-> D-Galactose + Melibiose in the cytosol. Alpha-galactosidase (EC 3.2.1.22), encoded by g.29667.CDS.629.
- H2O + Stachyose <-> D-Galactose + Raffinose in the cytosol. a-galactosidase (stachyose), encoded by g.29667.CDS.629.
- H2O + Raffinose -> D-Galactose + Sucrose in the cytosol. Raffinose galactohydrolase (EC 3.2.1, 3.2.1.22), encoded by g.29667.CDS.629.
- H2O + Sucrose -> D-Fructose + D-glucose in the cytosol. sucrose hydrolyzing enzyme (EC 2.4.1.10, 2.4.1.4, 2.4.1.9), encoded by g.29667.CDS.2230 or g.29667.CDS.464.
- H2O + Raffinose -> D-Fructose + Melibiose in the cytosol. raffinose hydrolyzing enzyme (EC 3.2.1.26), encoded by g.29667.CDS.74.
- H2O + Melibiose -> D-Galactose + D-glucose in the cytosol. a-galactosidase (melibiose) (EC 3.2.1.22), encoded by g.29667.CDS.629.

Genes: g.29667.CDS.629, g.29667.CDS.74, g.29667.CDS.2230, g.29667.CDS.464